Transport, ABC system in an organism or community that the file does not name
Subsystem of SRR9220025.asm1 (Gibbons-Lab/2021_microbiome_course_data), a genome-scale metabolic model of an organism or community that the file does not name. It holds 4 reactions and 4 genes.
The model file names no subsystems; reactions are grouped by the subsystem or pathway that their identifiers have in BiGG, VMH, KEGG or MetaCyc, so a group may be only a fragment of its pathway.

1. GABA transport via ABC system  periplasm
   4-Aminobutanoate [periplasm] + ATP [cytosol] + H2O [cytosol] -> 4-Aminobutanoate [cytosol] + ADP [cytosol] + H+ [cytosol] + Phosphate [cytosol]
   Genes: k141_40_68

2. D amino valeric acid transport via ABC system  periplasm
   5-Aminopentanoate [periplasm] + ATP [cytosol] + H2O [cytosol] -> 5-Aminopentanoate [cytosol] + ADP [cytosol] + H+ [cytosol] + Phosphate [cytosol]
   Genes: k141_56_16

3. Phenylacetaldehyde transport via ABC system  periplasm
   ATP [cytosol] + H2O [cytosol] + Phenylacetaldehyde [periplasm] -> ADP [cytosol] + H+ [cytosol] + Phenylacetaldehyde [cytosol] + Phosphate [cytosol]
   Genes: k141_9_190

4. Urea transport via ABC system (periplasm)
   ATP [cytosol] + H2O [cytosol] + Urea [periplasm] -> ADP [cytosol] + H+ [cytosol] + Phosphate [cytosol] + Urea [cytosol]
   Genes: k141_40_26
   Rhea 32803, 32804; MetaNetX MNXR105155

Genes: k141_40_68, k141_56_16, k141_9_190, k141_40_26